AGORA2 Streptococcus agalactiae BSU454: Galactose metabolism
Organism: Streptococcus agalactiae BSU454
8 reactions and 12 genes.

1. 2-dehydro-3-deoxy-6-phosphogalactonate aldolase, EC 4.1.2.21
   2-Dehydro-3-deoxy-D-galactonate 6-phosphate <-> Glyceraldehyde 3-phosphate + Pyruvate  (cytosol)
   Genes: folB [WP_000358071.1] or SAG0093_RS114670
   MetaNetX MNXR55208

2. Tagatose-bisphosphate aldolase, EC 4.1.2.40
   D-Tagatose 1,6-biphosphate <-> Dihydroxyacetone phosphate + Glyceraldehyde 3-phosphate  (cytosol)
   Genes: SAG0093_RS116430
   MetaNetX MNXR51075

3. galactose-6-phosphate isomerase, EC 5.3.1.26
   6-Phospho-D-galactose <-> D-Tagatose 6-phosphate  (cytosol)
   Genes: SAG0093_RS116445 or SAG0093_RS116440
   MetaNetX MNXR55526

4. Galactokinase, EC 2.7.1.6
   ATP + D-Galactose -> ADP + D-galactopyranose 1-phosphate + H+  (cytosol)
   MetaNetX MNXR32659

5. Galactose-1-Phosphate Uridylyltransferase, EC 2.7.7.10, 2.7.7.64
   D-galactopyranose 1-phosphate + H+ + UTP <-> Diphosphate + UDP-D-galactose(2-)  (cytosol)
   Genes: WP_000978442.1 or SAG0093_RS119280 or SAG0093_RS115885
   Rhea 14212; KEGG R00502; MetaNetX MNXR100014

6. UDPglucose 4-Epimerase, EC 5.1.3.2
   UDPglucose <-> UDP-D-galactose(2-)  (cytosol)
   Genes: SAG0093_RS119285 or SAG0093_RS116405
   KEGG R00291; MetaNetX MNXR105057

7. UDPglucose-Hexose-1-Phosphate Uridylyltransferase, EC 2.7.7.12
   D-galactopyranose 1-phosphate + UDPglucose <-> D-Glucose 1-phosphate + UDP-D-galactose(2-)  (cytosol)
   KEGG R00955; MetaNetX MNXR105090

8. UTP-Glucose-1-Phosphate Uridylyltransferase, EC 2.7.7.9
   D-Glucose 1-phosphate + H+ + UTP <-> Diphosphate + UDPglucose  (cytosol)
   Genes: SAG0093_RS120610 or galU [WP_000868271.1]
   MetaNetX MNXR69105

Genes: folB, SAG0093_RS114670, SAG0093_RS116445, SAG0093_RS116440, WP_000978442.1, SAG0093_RS119280, SAG0093_RS115885, SAG0093_RS120610, galU, SAG0093_RS116430, SAG0093_RS119285, SAG0093_RS116405